AGORA2 Ruminococcus bicirculans ERR2221172: Fatty acid oxidation
Organism: Ruminococcus bicirculans ERR2221172
3 reactions and 3 genes.

- ATP + 8 CoA + 7 FAD + 7 H2O + Hexadecanoate (n-C16:0) + 7 NAD+ -> 8 Acetyl-CoA + AMP + 7 FADH2 + 7 H+ + 7 NADH + Diphosphate in the cytosol. Fatty acid oxidation (n-C16:0), no gene assigned.
- acyl carrier protein + Acetyl-CoA <-> Acetyl-ACP + CoA in the cytosol. Acetyl Coenzyme A Acp Transacylase (EC 2.3.1.38), encoded by ERR2221172.contigs.RAST.CDS.2275 and ERR2221172.contigs.RAST.CDS.2272.
- acyl carrier protein + Malonyl-CoA <-> CoA + Malonyl-[acyl-carrier protein] in the cytosol. Malonyl Coenzyme A-Acp Transacylase (EC 2.3.1.85), encoded by ERR2221172.contigs.RAST.CDS.2276.